One subsystem of etl1_transposed_filled_constrained (YahyaFarooqi/AntiGEM), a genome-scale metabolic model of Bacillus subtilis subsp. subtilis str. 168: 7 reactions and 6 genes.
The model file names no subsystems; reactions are grouped by the subsystem or pathway that their identifiers have in BiGG, VMH, KEGG or MetaCyc, so a group may be only a fragment of its pathway.

1. Allantoate amidinohydrolase  reversible, EC 3.5.3.4
   Allantoate + H2O <-> (-)-Ureidoglycolate + Urea  (cytosol)

2. Histidinol-phosphatase, EC 3.1.3.15
   H2O + L-Histidinol phosphate -> L-Histidinol + Phosphate  (cytosol)
   Genes: hisK [BSU29620]

3. Histidinol dehydrogenase, EC 1.1.1.23
   H2O + L-Histidinol + 2 NAD+ -> 3 H+ + L-Histidine + 2 NADH  (cytosol)
   Genes: hisD [BSU34910]

4. 1-(5-phosphoribosyl)-5-[(5-phosphoribosylamino)methylideneamino)imidazole-4-carboxamide isomerase, EC 5.3.1.16
   1-(5-Phosphoribosyl)-5-[(5-phosphoribosylamino)methylideneamino]imidazole-4-carboxamide <-> 5-[(5-phospho-1-deoxyribulos-1-ylamino)methylideneamino]-1-(5-phosphoribosyl)imidazole-4-carboxamide  (cytosol)
   Genes: hisA [BSU34880]

5. Phosphoribosylpyrophosphate synthetase, EC 2.7.6.1
   ATP + Alpha-D-Ribose 5-phosphate <-> AMP + H+ + 5-Phospho-alpha-D-ribose 1-diphosphate  (cytosol)
   Genes: prs [BSU00510]

6. ATP phosphoribosyltransferase, EC 2.4.2.17
   ATP + 5-Phospho-alpha-D-ribose 1-diphosphate <-> Diphosphate + 1-(5-Phosphoribosyl)-ATP  (cytosol)
   Genes: hisG [BSU34920]

7. Phosphoribosyl-ATP pyrophosphatase, EC 3.6.1.31
   H2O + 1-(5-Phosphoribosyl)-ATP -> H+ + Diphosphate + 1-(5-Phosphoribosyl)-AMP  (cytosol)
   Genes: hisIE [BSU34860]

Genes: hisG, hisD, hisK, hisIE, hisA, prs

Subsystem: Histidine metabolism